Phenylalanine, tyrosine and tryptophan biosynthesis in Rhodopseudomonas palustris BisA53
Subsystem of KBase model GCF_000014825.1, a genome-scale metabolic model of Rhodopseudomonas palustris BisA53. It holds 19 reactions and 16 genes.
The model file names no subsystems; reactions are grouped by the subsystem or pathway that their identifiers have in BiGG, VMH, KEGG or MetaCyc, so a group may be only a fragment of its pathway.

1. ATP:shikimate 3-phosphotransferase (rxn01739_c0), EC 2.7.1.71
   ATP + Shikimate <-> ADP + H+ + 3-phosphoshikimate  (cytosol)
   Genes: RPE_RS00720

2. Phosphoenolpyruvate:3-phosphoshikimate 5-O-(1-carboxyvinyl)-transferase (rxn02476_c0), EC 2.5.1.19
   Phosphoenolpyruvate + 3-phosphoshikimate <-> Phosphate + 5-O--1-Carboxyvinyl-3-phosphoshikimate  (cytosol)
   Genes: RPE_RS02230

3. 5-O-(1-Carboxyvinyl)-3-phosphoshikimate phosphate-lyase (chorismate-forming) (rxn01255_c0), EC 4.2.3.5
   5-O--1-Carboxyvinyl-3-phosphoshikimate -> Phosphate + Chorismate  (cytosol)
   Genes: RPE_RS22925

4. Chorismate pyruvate-lyase (amino-accepting) (rxn00727_c0), EC 4.1.3.27
   L-Glutamine + Chorismate -> Pyruvate + L-Glutamate + H+ + Anthranilate  (cytosol)
   Genes: RPE_RS22205

5. N-(5-Phospho-D-ribosyl)anthranilate:pyrophosphate phosphoribosyl-transferase (rxn00791_c0), EC 2.4.2.18
   Anthranilate + PRPP -> PPi + H+ + N-5-phosphoribosyl-anthranilate  (cytosol)
   Genes: RPE_RS12995

6. N-(5-Phospho-beta-D-ribosyl)anthranilate ketol-isomerase (rxn02508_c0), EC 5.3.1.24
   N-5-phosphoribosyl-anthranilate <-> 1-(2-carboxyphenylamino)-1-deoxyribulose 5-phosphate  (cytosol)
   Genes: RPE_RS02275

7. 1-(2-Carboxyphenylamino)-1-deoxy-D-ribulose-5-phosphate carboxy-lyase(cyclizing) (rxn02507_c0), EC 4.1.1.48
   H+ + 1-(2-carboxyphenylamino)-1-deoxyribulose 5-phosphate -> H2O + CO2 + Indoleglycerol phosphate  (cytosol)
   Genes: RPE_RS12990

8. (1S,2R)-1-C-(indol-3-yl)glycerol 3-phosphate D-glyceraldehyde-3-phosphate-lyase (rxn01682_c0), EC 4.1.2.8, 4.2.1.20
   Indoleglycerol phosphate <-> Glyceraldehyde3-phosphate + indol  (cytosol)
   Genes: RPE_RS02280 and RPE_RS02285

9. L-serine hydro-lyase (adding indole; L-tryptophan-forming) (rxn00474_c0), EC 4.2.1.122, 4.2.1.20
   L-Serine + indol -> H2O + L-Tryptophan  (cytosol)
   Genes: RPE_RS02280 and RPE_RS02285

10. chorismate pyruvate-lyase (amino-accepting; anthranilate-forming) (rxn00726_c0), EC 4.1.3.27
   NH3 + Chorismate -> H2O + Pyruvate + H+ + Anthranilate  (cytosol)
   Genes: RPE_RS22205

11. Chorismate pyruvatemutase (rxn01256_c0), EC 5.4.99.5
   Chorismate -> Prephenate  (cytosol)

12. Prephenate:NAD+ oxidoreductase(decarboxylating) (rxn01268_c0), EC 1.3.1.12
   NAD + Prephenate -> NADH + CO2 + p-hydroxyphenylpyruvate  (cytosol)
   Genes: RPE_RS21725

13. Prephenate:NADP+ oxidoreductase(decarboxylating) (rxn01269_c0), EC 1.3.1.13
   NADP + Prephenate -> NADPH + CO2 + p-hydroxyphenylpyruvate  (cytosol)
   Genes: RPE_RS21725

14. prephenate hydro-lyase (decarboxylating; phenylpyruvate-forming) (rxn01000_c0), EC 4.2.1.51, 4.2.1.91
   H+ + Prephenate -> H2O + CO2 + Phenylpyruvate  (cytosol)
   Genes: RPE_RS18855

15. L-arogenate:2-oxoglutarate aminotransferase (rxn01270_c0), EC 2.6.1.57, 2.6.1.78
   Oxaloacetate + Pretyrosine <-> L-Aspartate + Prephenate  (cytosol)
   Genes: RPE_RS21720

16. Shikimate:NADP+ 3-oxidoreductase (rxn01740_c0), EC 1.1.1.25, 1.1.1.282
   NADP + Shikimate <-> NADPH + H+ + 3-Dehydroshikimate  (cytosol)
   Genes: RPE_RS20840

17. Phosphoenolpyruvate:D-erythrose-4-phosphate C-(1-carboxyvinyl)transferase (phosphate hydrolysing, 2-carboxy-2-oxoethyl-forming) (rxn01332_c0), EC 2.5.1.54, 4.1.2.15
   H2O + Phosphoenolpyruvate + D-Erythrose4-phosphate -> Phosphate + DAHP  (cytosol)
   Genes: RPE_RS09995

18. 2-Dehydro-3-deoxy-D-arabino-heptonate 7-phosphate phosphate-lyase (cyclyzing) (rxn02212_c0), EC 4.2.3.4
   DAHP -> Phosphate + 5-Dehydroquinate  (cytosol)
   Genes: RPE_RS00725

19. 3-Dehydroquinate hydro-lyase (rxn02213_c0), EC 4.2.1.10
   5-Dehydroquinate -> H2O + 3-Dehydroshikimate  (cytosol)
   Genes: RPE_RS15000